SRR9275246.asm1 (Gibbons-Lab/2021_microbiome_course_data): Transport, extracellular
Organism: an organism or community that the file does not name
38 reactions and 23 genes.
The model file names no subsystems; reactions are grouped by the subsystem or pathway that their identifiers have in BiGG, VMH, KEGG or MetaCyc, so a group may be only a fragment of its pathway.

reaction | equation | compartment | EC | gene rule | PMID
ABTt: L arabinitol transport via passive diffusion | L Arabinitol [extracellular space] ⇌ L Arabinitol [cytosol] | several | - | - | -
ACALDt: Acetaldehyde reversible transport | Acetaldehyde [extracellular space] ⇌ Acetaldehyde [cytosol] | several | - | none (spontaneous) | -
ACMANApts: N-acetyl-D-mannosamine transport via PTS | N-Acetyl-D-mannosamine [extracellular space] + Phosphoenolpyruvate [cytosol] → N-Acetyl-D-mannosamine 6-phosphate [cytosol] + Pyruvate [cytosol] | several | - | k141_13_7 or k141_25_25 | -
ACNAMt2: N-acetylneuraminate proton symport | N-Acetylneuraminate [extracellular space] + H+ [extracellular space] → N-Acetylneuraminate [cytosol] + H+ [cytosol] | several | - | - | -
AKGt2r: 2 oxoglutarate reversible transport via symport | 2-Oxoglutarate [extracellular space] + H+ [extracellular space] → 2-Oxoglutarate [cytosol] + H+ [cytosol] | several | - | k141_20_76 | -
ALAt4: Alanine-Sodium symporter | L-Alanine [extracellular space] + Sodium [extracellular space] → L-Alanine [cytosol] + Sodium [cytosol] | several | - | k141_10_112 | -
ARGt2r: L arganine reversible transport via proton symport | L-Arginine [extracellular space] + H+ [extracellular space] → L-Arginine [cytosol] + H+ [cytosol] | several | - | k141_10_112 | -
ARGt5r: ARGtiDF | L-Arginine [extracellular space] ⇌ L-Arginine [cytosol] | several | - | k141_10_112 | -
BZt: Benzoate transport (diffusion) | Benzoate [extracellular space] ⇌ Benzoate [cytosol] | several | - | none (spontaneous) | -
CAATPS | ATP [cytosol] + 2 Calcium [cytosol] + H2O [cytosol] → ADP [cytosol] + 2 Calcium [extracellular space] + H+ [extracellular space] + Phosphate [cytosol] | several | - | k141_24_25 | -
CO2t: CO2 transporter via diffusion | CO2 [extracellular space] ⇌ CO2 [cytosol] | several | - | none (spontaneous) | -
DRIBabc: Deoxyribose transport via ABC system | ATP [cytosol] + Deoxyribose [extracellular space] + H2O [cytosol] → ADP [cytosol] + Deoxyribose [cytosol] + H+ [cytosol] + Phosphate [cytosol] | several | - | k141_28_27 | -
ETHAt: Ethanolamine transport via diffusion  extracellular | Ethanolamine [extracellular space] ⇌ Ethanolamine [cytosol] | several | - | - | -
FE2t: Iron  II  transport | Fe2+ [extracellular space] → Fe2+ [cytosol] | several | - | k141_29_42 or k141_5_61 | -
FRUpts2: Fructose transport via PEP:Pyr PTS (f6p generating) | D-Fructose [extracellular space] + Phosphoenolpyruvate [cytosol] → D-Fructose 6-phosphate [cytosol] + Pyruvate [cytosol] | several | - | k141_27_63 | -
GCALDt: Glycoaldehydye reversible transport | Glycolaldehyde [extracellular space] ⇌ Glycolaldehyde [cytosol] | several | - | - | -
GLYALDt: Glyceraldehyde facilitated diffusion | D-Glyceraldehyde [extracellular space] ⇌ D-Glyceraldehyde [cytosol] | several | - | k141_13_43 | -
GLYCLTt: Glycolate transport via diffusion | Glycolate [extracellular space] ⇌ Glycolate [cytosol] | several | - | - | -
GLYCt: Glycerol transport via channel | Glycerol [cytosol] ⇌ Glycerol [extracellular space] | several | - | k141_13_43 | -
GLYt2r: Glycine reversible transport via proton symport | Glycine [extracellular space] + H+ [extracellular space] → Glycine [cytosol] + H+ [cytosol] | several | - | k141_20_70 | -
GUAt2r: Guanine reversible transport via proton symport | Guanine [extracellular space] + H+ [extracellular space] → Guanine [cytosol] + H+ [cytosol] | several | - | k141_19_107 | -
H2Ot: H2O transport via diffusion | H2O [extracellular space] ⇌ H2O [cytosol] | several | - | k141_13_43 or k141_6_28 (can also be spontaneous) | -
HXANt2r: Hypoxanthine reversible transport via proton symport | H+ [extracellular space] + Hypoxanthine [extracellular space] → H+ [cytosol] + Hypoxanthine [cytosol] | several | - | k141_19_107 | -
Kt2r: Potassium reversible transport  via proton symport | H+ [extracellular space] + Potassium [extracellular space] → H+ [cytosol] + Potassium [cytosol] | several | - | k141_5_13 or k141_5_14 | -
LYSt5r: LYStiDF | L-Lysine [extracellular space] ⇌ L-Lysine [cytosol] | several | - | k141_10_112 | -
MALTTTRabc: Maltotetraose transport via ABC system | ATP [cytosol] + H2O [cytosol] + Maltotetraose [extracellular space] → ADP [cytosol] + H+ [cytosol] + Maltotetraose [cytosol] + Phosphate [cytosol] | several | 3.6.3 | k141_5_91 | -
NAt3_1: Sodium proton antiporter  HNA is 11 | H+ [extracellular space] + Sodium [cytosol] → H+ [cytosol] + Sodium [extracellular space] | several | - | k141_27_4 or k141_7_1 | -
NH4t: Ammonia reversible transport | Ammonium [extracellular space] ⇌ Ammonium [cytosol] | several | - | k141_19_224 | -
OCDCEAt: Octadecenoate  n C181  transport in via uniport | Octadecenoate (n-C18:1) [extracellular space] ⇌ Octadecenoate (n-C18:1) [cytosol] | several | - | - | -
ORNt: Ornithine transport via diffusion | Ornithine [extracellular space] ⇌ Ornithine [cytosol] | several | - | k141_10_112 | -
PACALDt: Phenylacetaldehyde transport  extracellular | Phenylacetaldehyde [cytosol] ⇌ Phenylacetaldehyde [extracellular space] | several | - | - | -
PHEMEt: Heme transport | Protoheme [extracellular space] ⇌ Protoheme [cytosol] | several | - | - | -
PIt2r: Phosphate reversible transport via symport | H+ [extracellular space] + Phosphate [extracellular space] → H+ [cytosol] + Phosphate [cytosol] | several | - | k141_30_388 | -
PROt2r: L proline reversible transport via proton symport | H+ [extracellular space] + L-Proline [extracellular space] → H+ [cytosol] + L-Proline [cytosol] | several | - | k141_20_70 or k141_30_24 | -
SPMDt3i: Spermidine transport in via proton antiport | H+ [extracellular space] + Spermidine [cytosol] → H+ [cytosol] + Spermidine [extracellular space] | several | - | - | -
URAt: Uracil transport via facilated diffusion | Uracil [extracellular space] ⇌ Uracil [cytosol] | several | - | k141_7_51 | -
UREAt: Urea transport via facilitate diffusion | Urea [extracellular space] ⇌ Urea [cytosol] | several | - | k141_13_43 or k141_6_28 | -
XYLt: D xylose reversible transport | D-Xylose [extracellular space] ⇌ D-Xylose [cytosol] | several | - | k141_24_101 | -

Genes: k141_13_7, k141_25_25, k141_20_76, k141_10_112, k141_24_25, k141_28_27, k141_29_42, k141_5_61, k141_27_63, k141_13_43, k141_20_70, k141_19_107, k141_6_28, k141_5_13, k141_5_14, k141_5_91, k141_27_4, k141_7_1, k141_19_224, k141_30_388, k141_30_24, k141_7_51, k141_24_101